v1 (niazchebuet/mazie_CH): Reactions with no subsystem (part 10 of 94)
Organism: Zea mays
2256 reactions and 3193 genes.

reaction | equation | compartment | EC | gene rule | PMID
MR00114[d] | S-Adenosyl-L-Methionine + All-Amines ⇌ Adenosyl-Homo-Cys + A-Methylated-Amine |  Mesophyll cytosol | - | ss1 or LOC100279525 or ss1 or LOC103639092 or ss1 or GRMZM2G092497 or ss1 or LOC103636736 or ss1 or GRMZM2G000124 or ss1 or LOC100282588 or ss1 or LOC103633419 or ss1 or LOC103633604 or ss1 or GRMZM2G113640 or ss1 or LOC100384297 or ss1 or LOC100280406 or ss1 or LOC103651296 or ss1 or GRMZM2G158170 or ss1 or LOC100192479 or ss1 or LOC100501928 or ss1 or LOC103634597 or ss1 or LOC100273621 or ss1 or GRMZM2G074208 or ss1 or LOC103643502 or ss1 or LOC103643502 or ss1 or LOC100276386 or LOC100279525 or LOC103639092 or LOC100279525 or GRMZM2G092497 or LOC100279525 or LOC103636736 or LOC100279525 or GRMZM2G000124 or LOC100279525 or LOC100282588 or LOC100279525 or LOC103633419 or LOC100279525 or LOC103633604 or LOC100279525 or GRMZM2G113640 or LOC100279525 or LOC100384297 or LOC100279525 or LOC100280406 or LOC100279525 or LOC103651296 or LOC100279525 or GRMZM2G158170 or LOC100279525 or LOC100192479 or LOC100279525 or LOC100501928 or LOC100279525 or LOC103634597 or LOC100279525 or LOC100273621 or LOC100279525 or GRMZM2G074208 or LOC100279525 or LOC103643502 or LOC100279525 or LOC103643502 or LOC100279525 or LOC100276386 or LOC103639092 or GRMZM2G092497 or LOC103639092 or LOC103636736 or LOC103639092 or GRMZM2G000124 or LOC103639092 or LOC100282588 or LOC103639092 or LOC103633419 or LOC103639092 or LOC103633604 or LOC103639092 or GRMZM2G113640 or LOC103639092 or LOC100384297 or LOC103639092 or LOC100280406 or LOC103639092 or LOC103651296 or LOC103639092 or GRMZM2G158170 or LOC103639092 or LOC100192479 or LOC103639092 or LOC100501928 or LOC103639092 or LOC103634597 or LOC103639092 or LOC100273621 or LOC103639092 or GRMZM2G074208 or LOC103639092 or LOC103643502 or LOC103639092 or LOC103643502 or LOC103639092 or LOC100276386 or GRMZM2G092497 or LOC103636736 or GRMZM2G092497 or GRMZM2G000124 or GRMZM2G092497 or LOC100282588 or GRMZM2G092497 or LOC103633419 or GRMZM2G092497 or LOC103633604 or GRMZM2G092497 or GRMZM2G113640 or GRMZM2G092497 or LOC100384297 or GRMZM2G092497 or LOC100280406 or GRMZM2G092497 or LOC103651296 or GRMZM2G092497 or GRMZM2G158170 or GRMZM2G092497 or LOC100192479 or GRMZM2G092497 or LOC100501928 or GRMZM2G092497 or LOC103634597 or GRMZM2G092497 or LOC100273621 or GRMZM2G092497 or GRMZM2G074208 or GRMZM2G092497 or LOC103643502 or GRMZM2G092497 or LOC103643502 or GRMZM2G092497 or LOC100276386 or LOC103636736 or GRMZM2G000124 or LOC103636736 or LOC100282588 or LOC103636736 or LOC103633419 or LOC103636736 or LOC103633604 or LOC103636736 or GRMZM2G113640 or LOC103636736 or LOC100384297 or LOC103636736 or LOC100280406 or LOC103636736 or LOC103651296 or LOC103636736 or GRMZM2G158170 or LOC103636736 or LOC100192479 or LOC103636736 or LOC100501928 or LOC103636736 or LOC103634597 or LOC103636736 or LOC100273621 or LOC103636736 or GRMZM2G074208 or LOC103636736 or LOC103643502 or LOC103636736 or LOC103643502 or LOC103636736 or LOC100276386 or GRMZM2G000124 or LOC100282588 or GRMZM2G000124 or LOC103633419 or GRMZM2G000124 or LOC103633604 or GRMZM2G000124 or GRMZM2G113640 or GRMZM2G000124 or LOC100384297 or GRMZM2G000124 or LOC100280406 or GRMZM2G000124 or LOC103651296 or GRMZM2G000124 or GRMZM2G158170 or GRMZM2G000124 or LOC100192479 or GRMZM2G000124 or LOC100501928 or GRMZM2G000124 or LOC103634597 or GRMZM2G000124 or LOC100273621 or GRMZM2G000124 or GRMZM2G074208 or GRMZM2G000124 or LOC103643502 or GRMZM2G000124 or LOC103643502 or GRMZM2G000124 or LOC100276386 or LOC100282588 or LOC103633419 or LOC100282588 or LOC103633604 or LOC100282588 or GRMZM2G113640 or LOC100282588 or LOC100384297 or LOC100282588 or LOC100280406 or LOC100282588 or LOC103651296 or LOC100282588 or GRMZM2G158170 or LOC100282588 or LOC100192479 or LOC100282588 or LOC100501928 or LOC100282588 or LOC103634597 or LOC100282588 or LOC100273621 or LOC100282588 or GRMZM2G074208 or LOC100282588 or LOC103643502 or LOC100282588 or LOC103643502 or LOC100282588 or LOC100276386 or LOC103633419 or LOC103633604 or LOC103633419 or GRMZM2G113640 or LOC103633419 or LOC100384297 or LOC103633419 or LOC100280406 or LOC103633419 or LOC103651296 or LOC103633419 or GRMZM2G158170 or LOC103633419 or LOC100192479 or LOC103633419 or LOC100501928 or LOC103633419 or LOC103634597 or LOC103633419 or LOC100273621 or LOC103633419 or GRMZM2G074208 or LOC103633419 or LOC103643502 or LOC103633419 or LOC103643502 or LOC103633419 or LOC100276386 or LOC103633604 or GRMZM2G113640 or LOC103633604 or LOC100384297 or LOC103633604 or LOC100280406 or LOC103633604 or LOC103651296 or LOC103633604 or GRMZM2G158170 or LOC103633604 or LOC100192479 or LOC103633604 or LOC100501928 or LOC103633604 or LOC103634597 or LOC103633604 or LOC100273621 or LOC103633604 or GRMZM2G074208 or LOC103633604 or LOC103643502 or LOC103633604 or LOC103643502 or LOC103633604 or LOC100276386 or GRMZM2G113640 or LOC100384297 or GRMZM2G113640 or LOC100280406 or GRMZM2G113640 or LOC103651296 or GRMZM2G113640 or GRMZM2G158170 or GRMZM2G113640 or LOC100192479 or GRMZM2G113640 or LOC100501928 or GRMZM2G113640 or LOC103634597 or GRMZM2G113640 or LOC100273621 or GRMZM2G113640 or GRMZM2G074208 or GRMZM2G113640 or LOC103643502 or GRMZM2G113640 or LOC103643502 or GRMZM2G113640 or LOC100276386 or LOC100384297 or LOC100280406 or LOC100384297 or LOC103651296 or LOC100384297 or GRMZM2G158170 or LOC100384297 or LOC100192479 or LOC100384297 or LOC100501928 or LOC100384297 or LOC103634597 or LOC100384297 or LOC100273621 or LOC100384297 or GRMZM2G074208 or LOC100384297 or LOC103643502 or LOC100384297 or LOC103643502 or LOC100384297 or LOC100276386 or LOC100280406 or LOC103651296 or LOC100280406 or GRMZM2G158170 or LOC100280406 or LOC100192479 or LOC100280406 or LOC100501928 or LOC100280406 or LOC103634597 or LOC100280406 or LOC100273621 or LOC100280406 or GRMZM2G074208 or LOC100280406 or LOC103643502 or LOC100280406 or LOC103643502 or LOC100280406 or LOC100276386 or LOC103651296 or GRMZM2G158170 or LOC103651296 or LOC100192479 or LOC103651296 or LOC100501928 or LOC103651296 or LOC103634597 or LOC103651296 or LOC100273621 or LOC103651296 or GRMZM2G074208 or LOC103651296 or LOC103643502 or LOC103651296 or LOC103643502 or LOC103651296 or LOC100276386 or GRMZM2G158170 or LOC100192479 or GRMZM2G158170 or LOC100501928 or GRMZM2G158170 or LOC103634597 or GRMZM2G158170 or LOC100273621 or GRMZM2G158170 or GRMZM2G074208 or GRMZM2G158170 or LOC103643502 or GRMZM2G158170 or LOC103643502 or GRMZM2G158170 or LOC100276386 or LOC100192479 or LOC100501928 or LOC100192479 or LOC103634597 or LOC100192479 or LOC100273621 or LOC100192479 or GRMZM2G074208 or LOC100192479 or LOC103643502 or LOC100192479 or LOC103643502 or LOC100192479 or LOC100276386 or LOC100501928 or LOC103634597 or LOC100501928 or LOC100273621 or LOC100501928 or GRMZM2G074208 or LOC100501928 or LOC103643502 or LOC100501928 or LOC103643502 or LOC100501928 or LOC100276386 or LOC103634597 or LOC100273621 or LOC103634597 or GRMZM2G074208 or LOC103634597 or LOC103643502 or LOC103634597 or LOC103643502 or LOC103634597 or LOC100276386 or LOC100273621 or GRMZM2G074208 or LOC100273621 or LOC103643502 or LOC100273621 or LOC103643502 or LOC100273621 or LOC100276386 or GRMZM2G074208 or LOC103643502 or GRMZM2G074208 or LOC103643502 or GRMZM2G074208 or LOC100276386 or LOC103643502 or LOC103643502 or LOC103643502 or LOC100276386 or LOC103643502 or LOC100276386 | -
MR00134[d] | S-Adenosyl-L-Methionine + 2-Octaprenyl-3-Methyl-5-Hydroxy-6-Methoxy-1,4-Benzoquinone ⇌ Adenosyl-Homo-Cys + H+ + Ubiquinol |  Mesophyll cytosol | - | LOC100272292 or LOC103635598 or LOC100272292 or LOC103635598 or LOC103635598 or LOC103635598 | -
MR00349[d] | S-Adenosyl-L-Methionine + Farnesoic Acid ⇌ Adenosyl-Homo-Cys + Methyl Farnesoate |  Mesophyll cytosol | - | LOC100282206 | -
MR00355[d] | S-Adenosyl-L-Methionine + 34-Dihydroxy-5-Polyprenylbenzoates ⇌ Adenosyl-Homo-Cys + H+ + 3-Methoxy-4-Hydroxy-5-Polyprenylbenzoate |  Mesophyll cytosol | - | LOC100272292 or LOC103635598 or LOC100272292 or LOC103635598 or LOC103635598 or LOC103635598 | -
MR00356[d] | S-Adenosyl-L-Methionine + Demethylated-Ubiquinols ⇌ Adenosyl-Homo-Cys + H+ + Ubiquinol |  Mesophyll cytosol | - | LOC100272292 or LOC103635598 or LOC100272292 or LOC103635598 or LOC103635598 or LOC103635598 | -
MR00615[d] | S-Adenosyl-L-Methionine + 3-Demethylubiquinol-7 ⇌ Adenosyl-Homo-Cys + H+ + ubiquinol-7 |  Mesophyll cytosol | - | LOC100272292 or LOC103635598 or LOC100272292 or LOC103635598 or LOC103635598 or LOC103635598 | -
MR00630[d] | S-Adenosyl-L-Methionine + 3,4-Dihydroxy-5-All-Trans-Octaprenylbenzoate ⇌ Adenosyl-Homo-Cys + H+ + 3-Methoxy-4-Hydroxy-5-Octaprenylbenzoate |  Mesophyll cytosol | - | - | -
MR00635[d] | S-Adenosyl-L-Methionine + 3,4-Dihydroxy-5-All-Trans-Heptaprenylbenzoate ⇌ Adenosyl-Homo-Cys + H+ + 3-Methoxy-4-Hydroxy-5-All-Trans-Heptaprenylbenzoate |  Mesophyll cytosol | - | - | -
MR00733[d] | S-Adenosyl-L-Methionine + tRNA-Containing-5-Carbmeaminome-2-Thiou ⇌ Adenosyl-Homo-Cys + tRNA Containing 5-Methylaminomethyl-2-Thiouridylate |  Mesophyll cytosol | - | LOC100383569 or LOC100192515 | -
MR00848[d] | S-Adenosyl-L-Methionine + 2-Hexaprenyl-3-Methyl-5-Hydroxy-6-Methox ⇌ Adenosyl-Homo-Cys + H+ + Ubiquinol |  Mesophyll cytosol | - | LOC100272292 or LOC103635598 or LOC100272292 or LOC103635598 or LOC103635598 or LOC103635598 | -
MR00903[d] | S-Adenosyl-L-Methionine + tRNA ⇌ Adenosyl-Homo-Cys + tRNA-Containing-N1-Methyladenine |  Mesophyll cytosol | - | LOC100273802 | -
MR00904[d] | S-Adenosyl-L-Methionine + tRNA ⇌ Adenosyl-Homo-Cys + tRNA-Containing-N2-Methylguanine |  Mesophyll cytosol | - | LOC100276957 or LOC100274276 or LOC100276957 or LOC100273034 or LOC100276957 or LOC100382564 or LOC100276957 or LOC100275038 or LOC100274276 or LOC100273034 or LOC100274276 or LOC100382564 or LOC100274276 or LOC100275038 or LOC100273034 or LOC100382564 or LOC100273034 or LOC100275038 or LOC100382564 or LOC100275038 | -
MR00905[d] | S-Adenosyl-L-Methionine + tRNA ⇌ Adenosyl-Homo-Cys + tRNAs-With-N7-Methyl-Guanine |  Mesophyll cytosol | - | LOC103625694 or LOC100383528 or LOC103625694 or LOC100273937 or LOC103625694 or LOC100280508 or LOC100383528 or LOC100273937 or LOC100383528 or LOC100280508 or LOC100273937 or LOC100280508 | -
R00598[d]: S-Adenosyl-L-methionine tRNA guanine N2-methyltransferase|S-Adenosyl-L-methionine tRNA (guanine-N2-)-methyltransferase | S-Adenosyl-L-Methionine + tRNA Guanine ⇌ Adenosyl-Homo-Cys + tRNA Containing N2-Methylguanine |  Mesophyll cytosol | - | LOC100275038 or LOC100382564 | -
R03788[d]: S-Adenosyl-L-methionine mRNA (2'-O-methyladenosine-N6-)-methyltransferase | S-Adenosyl-L-Methionine + M7G(5')Pppam ⇌ Adenosyl-Homo-Cys + M7G(5')Pppm6Am (Mrna Containing An N6,2'-O-Dimethyladenosine Cap) |  Mesophyll cytosol | - | LOC100281493 | -
R03805[d]: S-Adenosyl-L-methionine mRNA (guanine-N7-)-methyltransferase | S-Adenosyl-L-Methionine + H+ + G(5')Pppr-RNA ⇌ Adenosyl-Homo-Cys + M7G(5')Pppr-RNA |  Mesophyll cytosol | - | LOC100283589 | -
R03938[d]: S-Adenosyl-L-methionine histone-L-lysine N6-methyltransferase | S-Adenosyl-L-Methionine + Histone-L-Lysine ⇌ Adenosyl-Homo-Cys + Histone N6-Methyl-L-Lysine |  Mesophyll cytosol | - | LOC542662 or LOC100194077 or LOC542662 or LOC100280021 or LOC542662 or LOC100282875 or LOC542662 or LOC542678 or LOC542662 or LOC100273862 or LOC542662 or LOC103643335 or LOC542662 or GRMZM2G451374 or LOC542662 or LOC103643167 or LOC542662 or LOC100384090 or LOC542662 or LOC542659 or LOC542662 or LOC542085 or LOC542662 or LOC542089 or LOC542662 or AC233961.1_FGP001 or LOC542662 or LOC100277465 or LOC542662 or LOC541954 or LOC542662 or LOC542102 or LOC542662 or LOC103627629 or LOC542662 or GRMZM2G419409 or LOC542662 or LOC103653787 or LOC542662 or LOC542103 or LOC542662 or LOC103650383 or LOC542662 or LOC100383674 or LOC542662 or LOC541980 or LOC542662 or GRMZM2G702253 or LOC542662 or LOC542090 or LOC542662 or LOC103647308 or LOC542662 or LOC103647380 or LOC542662 or LOC100284915 or LOC542662 or LOC541955 or LOC542662 or LOC100382441 or LOC100194077 or LOC100280021 or LOC100194077 or LOC100282875 or LOC100194077 or LOC542678 or LOC100194077 or LOC100273862 or LOC100194077 or LOC103643335 or LOC100194077 or GRMZM2G451374 or LOC100194077 or LOC103643167 or LOC100194077 or LOC100384090 or LOC100194077 or LOC542659 or LOC100194077 or LOC542085 or LOC100194077 or LOC542089 or LOC100194077 or AC233961.1_FGP001 or LOC100194077 or LOC100277465 or LOC100194077 or LOC541954 or LOC100194077 or LOC542102 or LOC100194077 or LOC103627629 or LOC100194077 or GRMZM2G419409 or LOC100194077 or LOC103653787 or LOC100194077 or LOC542103 or LOC100194077 or LOC103650383 or LOC100194077 or LOC100383674 or LOC100194077 or LOC541980 or LOC100194077 or GRMZM2G702253 or LOC100194077 or LOC542090 or LOC100194077 or LOC103647308 or LOC100194077 or LOC103647380 or LOC100194077 or LOC100284915 or LOC100194077 or LOC541955 or LOC100194077 or LOC100382441 or LOC100280021 or LOC100282875 or LOC100280021 or LOC542678 or LOC100280021 or LOC100273862 or LOC100280021 or LOC103643335 or LOC100280021 or GRMZM2G451374 or LOC100280021 or LOC103643167 or LOC100280021 or LOC100384090 or LOC100280021 or LOC542659 or LOC100280021 or LOC542085 or LOC100280021 or LOC542089 or LOC100280021 or AC233961.1_FGP001 or LOC100280021 or LOC100277465 or LOC100280021 or LOC541954 or LOC100280021 or LOC542102 or LOC100280021 or LOC103627629 or LOC100280021 or GRMZM2G419409 or LOC100280021 or LOC103653787 or LOC100280021 or LOC542103 or LOC100280021 or LOC103650383 or LOC100280021 or LOC100383674 or LOC100280021 or LOC541980 or LOC100280021 or GRMZM2G702253 or LOC100280021 or LOC542090 or LOC100280021 or LOC103647308 or LOC100280021 or LOC103647380 or LOC100280021 or LOC100284915 or LOC100280021 or LOC541955 or LOC100280021 or LOC100382441 or LOC100282875 or LOC542678 or LOC100282875 or LOC100273862 or LOC100282875 or LOC103643335 or LOC100282875 or GRMZM2G451374 or LOC100282875 or LOC103643167 or LOC100282875 or LOC100384090 or LOC100282875 or LOC542659 or LOC100282875 or LOC542085 or LOC100282875 or LOC542089 or LOC100282875 or AC233961.1_FGP001 or LOC100282875 or LOC100277465 or LOC100282875 or LOC541954 or LOC100282875 or LOC542102 or LOC100282875 or LOC103627629 or LOC100282875 or GRMZM2G419409 or LOC100282875 or LOC103653787 or LOC100282875 or LOC542103 or LOC100282875 or LOC103650383 or LOC100282875 or LOC100383674 or LOC100282875 or LOC541980 or LOC100282875 or GRMZM2G702253 or LOC100282875 or LOC542090 or LOC100282875 or LOC103647308 or LOC100282875 or LOC103647380 or LOC100282875 or LOC100284915 or LOC100282875 or LOC541955 or LOC100282875 or LOC100382441 or LOC542678 or LOC100273862 or LOC542678 or LOC103643335 or LOC542678 or GRMZM2G451374 or LOC542678 or LOC103643167 or LOC542678 or LOC100384090 or LOC542678 or LOC542659 or LOC542678 or LOC542085 or LOC542678 or LOC542089 or LOC542678 or AC233961.1_FGP001 or LOC542678 or LOC100277465 or LOC542678 or LOC541954 or LOC542678 or LOC542102 or LOC542678 or LOC103627629 or LOC542678 or GRMZM2G419409 or LOC542678 or LOC103653787 or LOC542678 or LOC542103 or LOC542678 or LOC103650383 or LOC542678 or LOC100383674 or LOC542678 or LOC541980 or LOC542678 or GRMZM2G702253 or LOC542678 or LOC542090 or LOC542678 or LOC103647308 or LOC542678 or LOC103647380 or LOC542678 or LOC100284915 or LOC542678 or LOC541955 or LOC542678 or LOC100382441 or LOC100273862 or LOC103643335 or LOC100273862 or GRMZM2G451374 or LOC100273862 or LOC103643167 or LOC100273862 or LOC100384090 or LOC100273862 or LOC542659 or LOC100273862 or LOC542085 or LOC100273862 or LOC542089 or LOC100273862 or AC233961.1_FGP001 or LOC100273862 or LOC100277465 or LOC100273862 or LOC541954 or LOC100273862 or LOC542102 or LOC100273862 or LOC103627629 or LOC100273862 or GRMZM2G419409 or LOC100273862 or LOC103653787 or LOC100273862 or LOC542103 or LOC100273862 or LOC103650383 or LOC100273862 or LOC100383674 or LOC100273862 or LOC541980 or LOC100273862 or GRMZM2G702253 or LOC100273862 or LOC542090 or LOC100273862 or LOC103647308 or LOC100273862 or LOC103647380 or LOC100273862 or LOC100284915 or LOC100273862 or LOC541955 or LOC100273862 or LOC100382441 or LOC103643335 or GRMZM2G451374 or LOC103643335 or LOC103643167 or LOC103643335 or LOC100384090 or LOC103643335 or LOC542659 or LOC103643335 or LOC542085 or LOC103643335 or LOC542089 or LOC103643335 or AC233961.1_FGP001 or LOC103643335 or LOC100277465 or LOC103643335 or LOC541954 or LOC103643335 or LOC542102 or LOC103643335 or LOC103627629 or LOC103643335 or GRMZM2G419409 or LOC103643335 or LOC103653787 or LOC103643335 or LOC542103 or LOC103643335 or LOC103650383 or LOC103643335 or LOC100383674 or LOC103643335 or LOC541980 or LOC103643335 or GRMZM2G702253 or LOC103643335 or LOC542090 or LOC103643335 or LOC103647308 or LOC103643335 or LOC103647380 or LOC103643335 or LOC100284915 or LOC103643335 or LOC541955 or LOC103643335 or LOC100382441 or GRMZM2G451374 or LOC103643167 or GRMZM2G451374 or LOC100384090 or GRMZM2G451374 or LOC542659 or GRMZM2G451374 or LOC542085 or GRMZM2G451374 or LOC542089 or GRMZM2G451374 or AC233961.1_FGP001 or GRMZM2G451374 or LOC100277465 or GRMZM2G451374 or LOC541954 or GRMZM2G451374 or LOC542102 or GRMZM2G451374 or LOC103627629 or GRMZM2G451374 or GRMZM2G419409 or GRMZM2G451374 or LOC103653787 or GRMZM2G451374 or LOC542103 or GRMZM2G451374 or LOC103650383 or GRMZM2G451374 or LOC100383674 or GRMZM2G451374 or LOC541980 or GRMZM2G451374 or GRMZM2G702253 or GRMZM2G451374 or LOC542090 or GRMZM2G451374 or LOC103647308 or GRMZM2G451374 or LOC103647380 or GRMZM2G451374 or LOC100284915 or GRMZM2G451374 or LOC541955 or GRMZM2G451374 or LOC100382441 or LOC103643167 or LOC100384090 or LOC103643167 or LOC542659 or LOC103643167 or LOC542085 or LOC103643167 or LOC542089 or LOC103643167 or AC233961.1_FGP001 or LOC103643167 or LOC100277465 or LOC103643167 or LOC541954 or LOC103643167 or LOC542102 or LOC103643167 or LOC103627629 or LOC103643167 or GRMZM2G419409 or LOC103643167 or LOC103653787 or LOC103643167 or LOC542103 or LOC103643167 or LOC103650383 or LOC103643167 or LOC100383674 or LOC103643167 or LOC541980 or LOC103643167 or GRMZM2G702253 or LOC103643167 or LOC542090 or LOC103643167 or LOC103647308 or LOC103643167 or LOC103647380 or LOC103643167 or LOC100284915 or LOC103643167 or LOC541955 or LOC103643167 or LOC100382441 or LOC100384090 or LOC542659 or LOC100384090 or LOC542085 or LOC100384090 or LOC542089 or LOC100384090 or AC233961.1_FGP001 or LOC100384090 or LOC100277465 or LOC100384090 or LOC541954 or LOC100384090 or LOC542102 or LOC100384090 or LOC103627629 or LOC100384090 or GRMZM2G419409 or LOC100384090 or LOC103653787 or LOC100384090 or LOC542103 or LOC100384090 or LOC103650383 or LOC100384090 or LOC100383674 or LOC100384090 or LOC541980 or LOC100384090 or GRMZM2G702253 or LOC100384090 or LOC542090 or LOC100384090 or LOC103647308 or LOC100384090 or LOC103647380 or LOC100384090 or LOC100284915 or LOC100384090 or LOC541955 or LOC100384090 or LOC100382441 or LOC542659 or LOC542085 or LOC542659 or LOC542089 or LOC542659 or AC233961.1_FGP001 or LOC542659 or LOC100277465 or LOC542659 or LOC541954 or LOC542659 or LOC542102 or LOC542659 or LOC103627629 or LOC542659 or GRMZM2G419409 or LOC542659 or LOC103653787 or LOC542659 or LOC542103 or LOC542659 or LOC103650383 or LOC542659 or LOC100383674 or LOC542659 or LOC541980 or LOC542659 or GRMZM2G702253 or LOC542659 or LOC542090 or LOC542659 or LOC103647308 or LOC542659 or LOC103647380 or LOC542659 or LOC100284915 or LOC542659 or LOC541955 or LOC542659 or LOC100382441 or LOC542085 or LOC542089 or LOC542085 or AC233961.1_FGP001 or LOC542085 or LOC100277465 or LOC542085 or LOC541954 or LOC542085 or LOC542102 or LOC542085 or LOC103627629 or LOC542085 or GRMZM2G419409 or LOC542085 or LOC103653787 or LOC542085 or LOC542103 or LOC542085 or LOC103650383 or LOC542085 or LOC100383674 or LOC542085 or LOC541980 or LOC542085 or GRMZM2G702253 or LOC542085 or LOC542090 or LOC542085 or LOC103647308 or LOC542085 or LOC103647380 or LOC542085 or LOC100284915 or LOC542085 or LOC541955 or LOC542085 or LOC100382441 or LOC542089 or AC233961.1_FGP001 or LOC542089 or LOC100277465 or LOC542089 or LOC541954 or LOC542089 or LOC542102 or LOC542089 or LOC103627629 or LOC542089 or GRMZM2G419409 or LOC542089 or LOC103653787 or LOC542089 or LOC542103 or LOC542089 or LOC103650383 or LOC542089 or LOC100383674 or LOC542089 or LOC541980 or LOC542089 or GRMZM2G702253 or LOC542089 or LOC542090 or LOC542089 or LOC103647308 or LOC542089 or LOC103647380 or LOC542089 or LOC100284915 or LOC542089 or LOC541955 or LOC542089 or LOC100382441 or AC233961.1_FGP001 or LOC100277465 or AC233961.1_FGP001 or LOC541954 or AC233961.1_FGP001 or LOC542102 or AC233961.1_FGP001 or LOC103627629 or AC233961.1_FGP001 or GRMZM2G419409 or AC233961.1_FGP001 or LOC103653787 or AC233961.1_FGP001 or LOC542103 or AC233961.1_FGP001 or LOC103650383 or AC233961.1_FGP001 or LOC100383674 or AC233961.1_FGP001 or LOC541980 or AC233961.1_FGP001 or GRMZM2G702253 or AC233961.1_FGP001 or LOC542090 or AC233961.1_FGP001 or LOC103647308 or AC233961.1_FGP001 or LOC103647380 or AC233961.1_FGP001 or LOC100284915 or AC233961.1_FGP001 or LOC541955 or AC233961.1_FGP001 or LOC100382441 or LOC100277465 or LOC541954 or LOC100277465 or LOC542102 or LOC100277465 or LOC103627629 or LOC100277465 or GRMZM2G419409 or LOC100277465 or LOC103653787 or LOC100277465 or LOC542103 or LOC100277465 or LOC103650383 or LOC100277465 or LOC100383674 or LOC100277465 or LOC541980 or LOC100277465 or GRMZM2G702253 or LOC100277465 or LOC542090 or LOC100277465 or LOC103647308 or LOC100277465 or LOC103647380 or LOC100277465 or LOC100284915 or LOC100277465 or LOC541955 or LOC100277465 or LOC100382441 or LOC541954 or LOC542102 or LOC541954 or LOC103627629 or LOC541954 or GRMZM2G419409 or LOC541954 or LOC103653787 or LOC541954 or LOC542103 or LOC541954 or LOC103650383 or LOC541954 or LOC100383674 or LOC541954 or LOC541980 or LOC541954 or GRMZM2G702253 or LOC541954 or LOC542090 or LOC541954 or LOC103647308 or LOC541954 or LOC103647380 or LOC541954 or LOC100284915 or LOC541954 or LOC541955 or LOC541954 or LOC100382441 or LOC542102 or LOC103627629 or LOC542102 or GRMZM2G419409 or LOC542102 or LOC103653787 or LOC542102 or LOC542103 or LOC542102 or LOC103650383 or LOC542102 or LOC100383674 or LOC542102 or LOC541980 or LOC542102 or GRMZM2G702253 or LOC542102 or LOC542090 or LOC542102 or LOC103647308 or LOC542102 or LOC103647380 or LOC542102 or LOC100284915 or LOC542102 or LOC541955 or LOC542102 or LOC100382441 or LOC103627629 or GRMZM2G419409 or LOC103627629 or LOC103653787 or LOC103627629 or LOC542103 or LOC103627629 or LOC103650383 or LOC103627629 or LOC100383674 or LOC103627629 or LOC541980 or LOC103627629 or GRMZM2G702253 or LOC103627629 or LOC542090 or LOC103627629 or LOC103647308 or LOC103627629 or LOC103647380 or LOC103627629 or LOC100284915 or LOC103627629 or LOC541955 or LOC103627629 or LOC100382441 or GRMZM2G419409 or LOC103653787 or GRMZM2G419409 or LOC542103 or GRMZM2G419409 or LOC103650383 or GRMZM2G419409 or LOC100383674 or GRMZM2G419409 or LOC541980 or GRMZM2G419409 or GRMZM2G702253 or GRMZM2G419409 or LOC542090 or GRMZM2G419409 or LOC103647308 or GRMZM2G419409 or LOC103647380 or GRMZM2G419409 or LOC100284915 or GRMZM2G419409 or LOC541955 or GRMZM2G419409 or LOC100382441 or LOC103653787 or LOC542103 or LOC103653787 or LOC103650383 or LOC103653787 or LOC100383674 or LOC103653787 or LOC541980 or LOC103653787 or GRMZM2G702253 or LOC103653787 or LOC542090 or LOC103653787 or LOC103647308 or LOC103653787 or LOC103647380 or LOC103653787 or LOC100284915 or LOC103653787 or LOC541955 or LOC103653787 or LOC100382441 or LOC542103 or LOC103650383 or LOC542103 or LOC100383674 or LOC542103 or LOC541980 or LOC542103 or GRMZM2G702253 or LOC542103 or LOC542090 or LOC542103 or LOC103647308 or LOC542103 or LOC103647380 or LOC542103 or LOC100284915 or LOC542103 or LOC541955 or LOC542103 or LOC100382441 or LOC103650383 or LOC100383674 or LOC103650383 or LOC541980 or LOC103650383 or GRMZM2G702253 or LOC103650383 or LOC542090 or LOC103650383 or LOC103647308 or LOC103650383 or LOC103647380 or LOC103650383 or LOC100284915 or LOC103650383 or LOC541955 or LOC103650383 or LOC100382441 or LOC100383674 or LOC541980 or LOC100383674 or GRMZM2G702253 or LOC100383674 or LOC542090 or LOC100383674 or LOC103647308 or LOC100383674 or LOC103647380 or LOC100383674 or LOC100284915 or LOC100383674 or LOC541955 or LOC100383674 or LOC100382441 or LOC541980 or GRMZM2G702253 or LOC541980 or LOC542090 or LOC541980 or LOC103647308 or LOC541980 or LOC103647380 or LOC541980 or LOC100284915 or LOC541980 or LOC541955 or LOC541980 or LOC100382441 or GRMZM2G702253 or LOC542090 or GRMZM2G702253 or LOC103647308 or GRMZM2G702253 or LOC103647380 or GRMZM2G702253 or LOC100284915 or GRMZM2G702253 or LOC541955 or GRMZM2G702253 or LOC100382441 or LOC542090 or LOC103647308 or LOC542090 or LOC103647380 or LOC542090 or LOC100284915 or LOC542090 or LOC541955 or LOC542090 or LOC100382441 or LOC103647308 or LOC103647380 or LOC103647308 or LOC100284915 or LOC103647308 or LOC541955 or LOC103647308 or LOC100382441 or LOC103647380 or LOC100284915 or LOC103647380 or LOC541955 or LOC103647380 or LOC100382441 or LOC100284915 or LOC541955 or LOC100284915 or LOC100382441 or LOC541955 or LOC100382441 | -
R04190[d]: S-Adenosyl-L-methionine protein-L-isoaspartate O-methyltransferase | S-Adenosyl-L-Methionine + Protein L-Isoaspartate ⇌ Adenosyl-Homo-Cys + Protein L-Isoaspartate Methyl Ester |  Mesophyll cytosol | - | LOC100272355 | -
R04718[d]: S-Adenosyl-L-methionine histone-arginine Nw-methyltransferase | S-Adenosyl-L-Methionine + Histone L-Arginine ⇌ Adenosyl-Homo-Cys + Histone N(Omega)-Methyl-L-Arginine |  Mesophyll cytosol | - | LOC100284501 | -
R08469[d]: S-Adenosyl-L-methionine:2-(3-carboxy-3-aminopropyl)-L-histidine | S-Adenosyl-L-Methionine + Peptide 2-[3-Carboxy-3-(Dimethylammonio)Propyl]-L-Histidine ⇌ Adenosyl-Homo-Cys + Diphtine |  Mesophyll cytosol | - | LOC100191377 | -
R03613[d]: diphthine ammonia ligase (ADP-forming) | ATP + Ammonia + Diphtine → ADP + Orthophosphate + Diphthamide |  Mesophyll cytosol | - | - | -
R04074[d]: NAD+ peptide-diphthamide N-(ADP-D-ribosyl)transferase | NAD + Diphthamide ⇌ Niacinamide + Peptide N-(ADP-D-Ribosyl)Diphthamide |  Mesophyll cytosol | - | - | -
MR00922[d] | H2O + 3-Cyanopyridine ⇌ Niacinamide |  Mesophyll cytosol | - | LOC542573 or LOC542093 | -
MR00021[c] | Phospholipids + Diacylglycerol ⇌ Lysophospholipids + Triacylglycerol |  Bundle sheath cytosol | - | GRMZM2G088291 or LOC100191489 or GRMZM2G088291 or LOC100273525 or LOC100191489 or LOC100273525 | -
MR00027[c] | A-Long-Chain-Alcohol + Acyl-CoA ⇌ CoA + Long-Chain-Esters |  Bundle sheath cytosol | - | LOC103651350 | -
MR00027[d] | A-Long-Chain-Alcohol + Acyl-CoA ⇌ CoA + Long-Chain-Esters |  Mesophyll cytosol | - | LOC103651350 | -
MR00029[c] | UDP-N-Acetyl-Alpha-D-Glucosamine + Alpha-D-Mannosyl-1,3-(R1)-Beta-D-Mannosyl-R2 ⇌ H+ + UDP + N-Acetyl-Beta-D-Glucosaminyl-1,2-Alpha-D-Mannosyl-1,3-(R1)-Beta-D-Mannosyl-R2 |  Bundle sheath cytosol | - | LOC100274447 | -
MR00029[d] | UDP-N-Acetyl-Alpha-D-Glucosamine + Alpha-D-Mannosyl-1,3-(R1)-Beta-D-Mannosyl-R2 ⇌ H+ + UDP + N-Acetyl-Beta-D-Glucosaminyl-1,2-Alpha-D-Mannosyl-1,3-(R1)-Beta-D-Mannosyl-R2 |  Mesophyll cytosol | - | LOC100274447 | -
MR00030[c] | Protein-L-Asparagine + Oligosaccharide-Diphosphodolichol ⇌ Dolichyl Diphosphate + Glycoprotein-Asn-Oligosaccharides |  Bundle sheath cytosol | - | (GRMZM2G462325 and LOC100282884 and LOC100285254) or LOC541686 or LOC100279928 or LOC100273881 or LOC100191802 | -
MR00031[c] | Gal-Gal-Xyl-Proteins + UDP-Glucuronate ⇌ UDP + Glca-Gal-Gal-Xyl-Proteins |  Bundle sheath cytosol | - | LOC100383623 or GRMZM2G118959 or LOC100383623 or GRMZM2G356579 or LOC100383623 or LOC606445 or LOC100383623 or LOC606448 or LOC100383623 or LOC100272909 or LOC100383623 or LOC103629620 or LOC100383623 or LOC100285679 or LOC100383623 or LOC606446 or LOC100383623 or LOC103649736 or LOC100383623 or LOC100285106 or LOC100383623 or LOC606486 or LOC100383623 or LOC100194354 or LOC100383623 or LOC100281273 or LOC100383623 or LOC103642988 or GRMZM2G118959 or GRMZM2G356579 or GRMZM2G118959 or LOC606445 or GRMZM2G118959 or LOC606448 or GRMZM2G118959 or LOC100272909 or GRMZM2G118959 or LOC103629620 or GRMZM2G118959 or LOC100285679 or GRMZM2G118959 or LOC606446 or GRMZM2G118959 or LOC103649736 or GRMZM2G118959 or LOC100285106 or GRMZM2G118959 or LOC606486 or GRMZM2G118959 or LOC100194354 or GRMZM2G118959 or LOC100281273 or GRMZM2G118959 or LOC103642988 or GRMZM2G356579 or LOC606445 or GRMZM2G356579 or LOC606448 or GRMZM2G356579 or LOC100272909 or GRMZM2G356579 or LOC103629620 or GRMZM2G356579 or LOC100285679 or GRMZM2G356579 or LOC606446 or GRMZM2G356579 or LOC103649736 or GRMZM2G356579 or LOC100285106 or GRMZM2G356579 or LOC606486 or GRMZM2G356579 or LOC100194354 or GRMZM2G356579 or LOC100281273 or GRMZM2G356579 or LOC103642988 or LOC606445 or LOC606448 or LOC606445 or LOC100272909 or LOC606445 or LOC103629620 or LOC606445 or LOC100285679 or LOC606445 or LOC606446 or LOC606445 or LOC103649736 or LOC606445 or LOC100285106 or LOC606445 or LOC606486 or LOC606445 or LOC100194354 or LOC606445 or LOC100281273 or LOC606445 or LOC103642988 or LOC606448 or LOC100272909 or LOC606448 or LOC103629620 or LOC606448 or LOC100285679 or LOC606448 or LOC606446 or LOC606448 or LOC103649736 or LOC606448 or LOC100285106 or LOC606448 or LOC606486 or LOC606448 or LOC100194354 or LOC606448 or LOC100281273 or LOC606448 or LOC103642988 or LOC100272909 or LOC103629620 or LOC100272909 or LOC100285679 or LOC100272909 or LOC606446 or LOC100272909 or LOC103649736 or LOC100272909 or LOC100285106 or LOC100272909 or LOC606486 or LOC100272909 or LOC100194354 or LOC100272909 or LOC100281273 or LOC100272909 or LOC103642988 or LOC103629620 or LOC100285679 or LOC103629620 or LOC606446 or LOC103629620 or LOC103649736 or LOC103629620 or LOC100285106 or LOC103629620 or LOC606486 or LOC103629620 or LOC100194354 or LOC103629620 or LOC100281273 or LOC103629620 or LOC103642988 or LOC100285679 or LOC606446 or LOC100285679 or LOC103649736 or LOC100285679 or LOC100285106 or LOC100285679 or LOC606486 or LOC100285679 or LOC100194354 or LOC100285679 or LOC100281273 or LOC100285679 or LOC103642988 or LOC606446 or LOC103649736 or LOC606446 or LOC100285106 or LOC606446 or LOC606486 or LOC606446 or LOC100194354 or LOC606446 or LOC100281273 or LOC606446 or LOC103642988 or LOC103649736 or LOC100285106 or LOC103649736 or LOC606486 or LOC103649736 or LOC100194354 or LOC103649736 or LOC100281273 or LOC103649736 or LOC103642988 or LOC100285106 or LOC606486 or LOC100285106 or LOC100194354 or LOC100285106 or LOC100281273 or LOC100285106 or LOC103642988 or LOC606486 or LOC100194354 or LOC606486 or LOC100281273 or LOC606486 or LOC103642988 or LOC100194354 or LOC100281273 or LOC100194354 or LOC103642988 or LOC100281273 or LOC103642988 | -
MR00037[c] | UDP-N-Acetyl-Alpha-D-Glucosamine + Glca-Gal-Gal-Xyl-Proteins ⇌ H+ + UDP + Alpha-N-Acetyl-D-Glucosaminyl-(1-4)-Beta-D-Glucuronosyl-(1-3)-Beta-D-Galactosyl-(1-3)-Beta-D-Galactosyl-(1-4)-Beta-D-Xylosylproteoglycan |  Bundle sheath cytosol | - | LOC100191516 or LOC100285998 or LOC100191516 or LOC100286101 or LOC100191516 or AC208327.4_FGP006 or LOC100191516 or LOC100192611 or LOC100191516 or LOC103633817 or LOC100191516 or LOC100857097 or LOC100191516 or LOC100281681 or LOC100191516 or LOC103649865 or LOC100191516 or GRMZM2G063761 or LOC100191516 or LOC100383031 or LOC100191516 or GRMZM2G423476 or LOC100191516 or GRMZM2G038898 or LOC100191516 or LOC100281345 or LOC100285998 or LOC100286101 or LOC100285998 or AC208327.4_FGP006 or LOC100285998 or LOC100192611 or LOC100285998 or LOC103633817 or LOC100285998 or LOC100857097 or LOC100285998 or LOC100281681 or LOC100285998 or LOC103649865 or LOC100285998 or GRMZM2G063761 or LOC100285998 or LOC100383031 or LOC100285998 or GRMZM2G423476 or LOC100285998 or GRMZM2G038898 or LOC100285998 or LOC100281345 or LOC100286101 or AC208327.4_FGP006 or LOC100286101 or LOC100192611 or LOC100286101 or LOC103633817 or LOC100286101 or LOC100857097 or LOC100286101 or LOC100281681 or LOC100286101 or LOC103649865 or LOC100286101 or GRMZM2G063761 or LOC100286101 or LOC100383031 or LOC100286101 or GRMZM2G423476 or LOC100286101 or GRMZM2G038898 or LOC100286101 or LOC100281345 or AC208327.4_FGP006 or LOC100192611 or AC208327.4_FGP006 or LOC103633817 or AC208327.4_FGP006 or LOC100857097 or AC208327.4_FGP006 or LOC100281681 or AC208327.4_FGP006 or LOC103649865 or AC208327.4_FGP006 or GRMZM2G063761 or AC208327.4_FGP006 or LOC100383031 or AC208327.4_FGP006 or GRMZM2G423476 or AC208327.4_FGP006 or GRMZM2G038898 or AC208327.4_FGP006 or LOC100281345 or LOC100192611 or LOC103633817 or LOC100192611 or LOC100857097 or LOC100192611 or LOC100281681 or LOC100192611 or LOC103649865 or LOC100192611 or GRMZM2G063761 or LOC100192611 or LOC100383031 or LOC100192611 or GRMZM2G423476 or LOC100192611 or GRMZM2G038898 or LOC100192611 or LOC100281345 or LOC103633817 or LOC100857097 or LOC103633817 or LOC100281681 or LOC103633817 or LOC103649865 or LOC103633817 or GRMZM2G063761 or LOC103633817 or LOC100383031 or LOC103633817 or GRMZM2G423476 or LOC103633817 or GRMZM2G038898 or LOC103633817 or LOC100281345 or LOC100857097 or LOC100281681 or LOC100857097 or LOC103649865 or LOC100857097 or GRMZM2G063761 or LOC100857097 or LOC100383031 or LOC100857097 or GRMZM2G423476 or LOC100857097 or GRMZM2G038898 or LOC100857097 or LOC100281345 or LOC100281681 or LOC103649865 or LOC100281681 or GRMZM2G063761 or LOC100281681 or LOC100383031 or LOC100281681 or GRMZM2G423476 or LOC100281681 or GRMZM2G038898 or LOC100281681 or LOC100281345 or LOC103649865 or GRMZM2G063761 or LOC103649865 or LOC100383031 or LOC103649865 or GRMZM2G423476 or LOC103649865 or GRMZM2G038898 or LOC103649865 or LOC100281345 or GRMZM2G063761 or LOC100383031 or GRMZM2G063761 or GRMZM2G423476 or GRMZM2G063761 or GRMZM2G038898 or GRMZM2G063761 or LOC100281345 or LOC100383031 or GRMZM2G423476 or LOC100383031 or GRMZM2G038898 or LOC100383031 or LOC100281345 or GRMZM2G423476 or GRMZM2G038898 or GRMZM2G423476 or LOC100281345 or GRMZM2G038898 or LOC100281345 | -
MR00031[d] | Gal-Gal-Xyl-Proteins + UDP-Glucuronate ⇌ UDP + Glca-Gal-Gal-Xyl-Proteins |  Mesophyll cytosol | - | LOC100383623 or GRMZM2G118959 or LOC100383623 or GRMZM2G356579 or LOC100383623 or LOC606445 or LOC100383623 or LOC606448 or LOC100383623 or LOC100272909 or LOC100383623 or LOC103629620 or LOC100383623 or LOC100285679 or LOC100383623 or LOC606446 or LOC100383623 or LOC103649736 or LOC100383623 or LOC100285106 or LOC100383623 or LOC606486 or LOC100383623 or LOC100194354 or LOC100383623 or LOC100281273 or LOC100383623 or LOC103642988 or GRMZM2G118959 or GRMZM2G356579 or GRMZM2G118959 or LOC606445 or GRMZM2G118959 or LOC606448 or GRMZM2G118959 or LOC100272909 or GRMZM2G118959 or LOC103629620 or GRMZM2G118959 or LOC100285679 or GRMZM2G118959 or LOC606446 or GRMZM2G118959 or LOC103649736 or GRMZM2G118959 or LOC100285106 or GRMZM2G118959 or LOC606486 or GRMZM2G118959 or LOC100194354 or GRMZM2G118959 or LOC100281273 or GRMZM2G118959 or LOC103642988 or GRMZM2G356579 or LOC606445 or GRMZM2G356579 or LOC606448 or GRMZM2G356579 or LOC100272909 or GRMZM2G356579 or LOC103629620 or GRMZM2G356579 or LOC100285679 or GRMZM2G356579 or LOC606446 or GRMZM2G356579 or LOC103649736 or GRMZM2G356579 or LOC100285106 or GRMZM2G356579 or LOC606486 or GRMZM2G356579 or LOC100194354 or GRMZM2G356579 or LOC100281273 or GRMZM2G356579 or LOC103642988 or LOC606445 or LOC606448 or LOC606445 or LOC100272909 or LOC606445 or LOC103629620 or LOC606445 or LOC100285679 or LOC606445 or LOC606446 or LOC606445 or LOC103649736 or LOC606445 or LOC100285106 or LOC606445 or LOC606486 or LOC606445 or LOC100194354 or LOC606445 or LOC100281273 or LOC606445 or LOC103642988 or LOC606448 or LOC100272909 or LOC606448 or LOC103629620 or LOC606448 or LOC100285679 or LOC606448 or LOC606446 or LOC606448 or LOC103649736 or LOC606448 or LOC100285106 or LOC606448 or LOC606486 or LOC606448 or LOC100194354 or LOC606448 or LOC100281273 or LOC606448 or LOC103642988 or LOC100272909 or LOC103629620 or LOC100272909 or LOC100285679 or LOC100272909 or LOC606446 or LOC100272909 or LOC103649736 or LOC100272909 or LOC100285106 or LOC100272909 or LOC606486 or LOC100272909 or LOC100194354 or LOC100272909 or LOC100281273 or LOC100272909 or LOC103642988 or LOC103629620 or LOC100285679 or LOC103629620 or LOC606446 or LOC103629620 or LOC103649736 or LOC103629620 or LOC100285106 or LOC103629620 or LOC606486 or LOC103629620 or LOC100194354 or LOC103629620 or LOC100281273 or LOC103629620 or LOC103642988 or LOC100285679 or LOC606446 or LOC100285679 or LOC103649736 or LOC100285679 or LOC100285106 or LOC100285679 or LOC606486 or LOC100285679 or LOC100194354 or LOC100285679 or LOC100281273 or LOC100285679 or LOC103642988 or LOC606446 or LOC103649736 or LOC606446 or LOC100285106 or LOC606446 or LOC606486 or LOC606446 or LOC100194354 or LOC606446 or LOC100281273 or LOC606446 or LOC103642988 or LOC103649736 or LOC100285106 or LOC103649736 or LOC606486 or LOC103649736 or LOC100194354 or LOC103649736 or LOC100281273 or LOC103649736 or LOC103642988 or LOC100285106 or LOC606486 or LOC100285106 or LOC100194354 or LOC100285106 or LOC100281273 or LOC100285106 or LOC103642988 or LOC606486 or LOC100194354 or LOC606486 or LOC100281273 or LOC606486 or LOC103642988 or LOC100194354 or LOC100281273 or LOC100194354 or LOC103642988 or LOC100281273 or LOC103642988 | -